Path2Models BMID000000140668: Reactions with no subsystem (part 6 of 6)
Organism: Arthrobacter aurescens (strain TC1)
911 reactions and 675 genes.

reaction | equation | compartment | EC | gene rule | PMID
3-Ketolactose galactohydrolase | H2O + 3'-ketolactose ⇌ beta-D-glucose + 3-keto-beta-D-galactose | intracellular | 3.2.1.23 | MetaCyc_GI59_1127_MONOMER or MetaCyc_GI59_3309_MONOMER or MetaCyc_GI59_4081_MONOMER or MetaCyc_GI59_2820_MONOMER | -
MNXR39730_i | beta-D-glucose + alpha-maltotetraose ⇌ alpha-maltotriose + beta-maltose | intracellular | 2.4.1.25 | - | -
MNXR36980_i | alpha,alpha-trehalose ⇌ beta-maltose | intracellular | 5.4.99.16 | MetaCyc_GI59_909_MONOMER or MetaCyc_GI59_4068_MONOMER | -
MNXR61672_i | starch + H2O ⇌ glucose + beta-maltose | intracellular | 3.2.1.1 | MetaCyc_GI59_224_MONOMER or MetaCyc_GI59_908_MONOMER or MetaCyc_GI59_917_MONOMER or MetaCyc_GI59_921_MONOMER | -
MNXR62565_i | starch + H2O ⇌ D-glucopyranose + linear maltodextrin + beta-maltose | intracellular | 3.2.1.- | MetaCyc_GI59_224_MONOMER or MetaCyc_GI59_908_MONOMER or MetaCyc_GI59_917_MONOMER or MetaCyc_GI59_921_MONOMER | -
MNXR61837_i | linear maltodextrin ⇌ a maltooligosyl-trehalose | intracellular | 5.4.99.15 | MetaCyc_GI59_2895_MONOMER | -
MNXR61690_i | alpha,alpha-trehalose + linear maltodextrin ⇌ a maltooligosyl-trehalose | intracellular | 3.2.1.141 | MetaCyc_GI59_224_MONOMER or MetaCyc_GI59_908_MONOMER or MetaCyc_GI59_917_MONOMER or MetaCyc_GI59_921_MONOMER or MetaCyc_GI59_2894_MONOMER | -
1,4-alpha-D-Glucan:orthophosphate alpha-D-glucosyltransferase | linear maltodextrin + phosphate ⇌ linear maltodextrin + alpha-D-glucose 1-phosphate(2-) | intracellular | 2.4.1.1 | MetaCyc_GI59_306_MONOMER or MetaCyc_GI59_907_MONOMER | -
MNXR63227_i | H2O + glycogen ⇌ linear maltodextrin | intracellular | 3.2.1.68 | MetaCyc_GI59_2896_MONOMER | -
MNXR61973_i | limit dextrin + alpha-D-glucose 1-phosphate(2-) ⇌ glycogen + phosphate | intracellular | 2.4.1.1 | MetaCyc_GI59_306_MONOMER or MetaCyc_GI59_907_MONOMER | -
MNXR61970_i | alpha-D-glucose ⇌ glycogen | intracellular | 2.4.1.18 | MetaCyc_GI59_910_MONOMER | -
MNXR22897_i | glycogen ⇌ a glucosylated glycogenin | intracellular | 2.4.1.18 | - | -
MNXR63367_i | a glucosylated glycogenin + UDP ⇌ a glucosylated glycogenin + UDP-D-glucose(2-) | intracellular | 2.4.1.11 | MetaCyc_GI59_2137_MONOMER | -
MNXR61521_i | UDP + a dolichyl β-D-glucosyl phosphate ⇌ a dolichyl phosphate + UDP-D-glucose(2-) | intracellular | 2.4.1.117 | MetaCyc_GI59_800_MONOMER | -
MNXR61518_i | a dolichyl β-D-mannosyl phosphate + protein polypeptide chain ⇌ a dolichyl phosphate + an O-D-mannosyl-protein | intracellular | 2.4.1.109 | MetaCyc_GI59_1329_MONOMER | -
MNXR37145_i | alpha-maltotetraose + alpha-D-glucose 1-phosphate(2-) ⇌ glycogen + phosphate | intracellular | 2.4.1.1 | MetaCyc_GI59_306_MONOMER or MetaCyc_GI59_907_MONOMER | -
MNXR37629_i | a long-linear glucan + phosphate ⇌ a long-linear glucan + alpha-D-glucose 1-phosphate(2-) | intracellular | 2.4.1.1 | MetaCyc_GI59_306_MONOMER or MetaCyc_GI59_907_MONOMER | -
MNXR22480_i | H2O + a long-linear glucan ⇌ a short glucan | intracellular | 3.2.1.1 | MetaCyc_GI59_224_MONOMER or MetaCyc_GI59_908_MONOMER or MetaCyc_GI59_917_MONOMER or MetaCyc_GI59_921_MONOMER | -
MNXR37560_i | a linear malto-oligosaccharide + phosphate ⇌ a linear malto-oligosaccharide + alpha-D-glucose 1-phosphate(2-) | intracellular | 2.4.1.1 | MetaCyc_GI59_306_MONOMER or MetaCyc_GI59_907_MONOMER | -
MNXR37839_i | alpha-D-glucose 1-phosphate(2-) ⇌ a debranched limit dextrin + phosphate | intracellular | 2.4.1.1 | MetaCyc_GI59_306_MONOMER or MetaCyc_GI59_907_MONOMER | -
MNXR63884_i | H2O + limit dextrin ⇌ alpha-maltotetraose + a debranched limit dextrin | intracellular | 3.2.1.33 | MetaCyc_GI59_691_MONOMER or MetaCyc_GI59_904_MONOMER or MetaCyc_GI59_2896_MONOMER | -
MNXR39737_i | alpha-maltotriose + alpha-D-glucose 1-phosphate(2-) ⇌ alpha-maltotetraose + phosphate | intracellular | 2.4.1.1 | MetaCyc_GI59_306_MONOMER or MetaCyc_GI59_907_MONOMER | -
MNXR63885_i | phosphate + alpha-D-glucose ⇌ alpha-D-glucose 1-phosphate(2-) + alpha-D-glucose | intracellular | 2.4.1.1 | MetaCyc_GI59_306_MONOMER or MetaCyc_GI59_907_MONOMER | -
MNXR14470_i | H2O + nigerose ⇌ 2 alpha-D-glucose | intracellular | 3.2.1.-, 3.2.1.20, 3.2.1.3 | MetaCyc_GI59_947_MONOMER or MetaCyc_GI59_1241_MONOMER or MetaCyc_GI59_1958_MONOMER or MetaCyc_GI59_1959_MONOMER or MetaCyc_GI59_3118_MONOMER or MetaCyc_GI59_3968_MONOMER or MetaCyc_GI59_4182_MONOMER | -
MNXR63373_i | alpha-D-glucose ⇌ starch | intracellular | 2.4.1.18 | MetaCyc_GI59_910_MONOMER | -
MNXR22478_i | starch + H2O ⇌ a large-branched glucan | intracellular | 3.2.1.1 | MetaCyc_GI59_224_MONOMER or MetaCyc_GI59_908_MONOMER or MetaCyc_GI59_917_MONOMER or MetaCyc_GI59_921_MONOMER | -
MNXR61972_i | ADP + alpha-D-glucose ⇌ ADP-D-glucose + alpha-D-glucose | intracellular | 2.4.1.21 | MetaCyc_GI59_2137_MONOMER | -
MNXR61734_i | H2O + alpha-D-glucose ⇌ alpha-maltohexaose + alpha-D-glucose | intracellular | 3.2.1.1, 3.2.1.98 | MetaCyc_GI59_224_MONOMER or MetaCyc_GI59_908_MONOMER or MetaCyc_GI59_917_MONOMER or MetaCyc_GI59_921_MONOMER | -
MNXR61869_i | H2O + alpha-D-glucose ⇌ alpha-maltopentaose + alpha-D-glucose | intracellular | 3.2.1.1 | MetaCyc_GI59_224_MONOMER or MetaCyc_GI59_908_MONOMER or MetaCyc_GI59_917_MONOMER or MetaCyc_GI59_921_MONOMER | -
MNXR62020_i | H2O + alpha-D-glucose ⇌ alpha-D-glucose + alpha-D-glucose | intracellular | 3.2.1.20 | MetaCyc_GI59_3010_MONOMER | -
MNXR39720_i | H2O + alpha-maltotriose ⇌ beta-maltose + alpha-D-glucose | intracellular | 3.2.1.20 | MetaCyc_GI59_3010_MONOMER | -
MNXR14493_i | H2O + alpha-maltose ⇌ 2 alpha-D-glucose | intracellular | 3.2.1.107, 3.2.1.20, 3.2.1.22, 3.2.1.48, 3.2.1.84 | MetaCyc_GI59_3010_MONOMER | -
MNXR22870_i | H(+) + alpha,alpha-trehalose 6-phosphate(2-) + ADP ⇌ alpha-D-glucose 6-phosphate(2-) + ADP-D-glucose | intracellular | 2.4.1.- | - | -
MNXR61575_i | H(+) + alpha-D-glucose 6-phosphate(2-) + GDP-D-glucose ⇌ H(+) + GDP(2-) + alpha,alpha-trehalose 6-phosphate(2-) | intracellular | 2.4.1.36 | - | -
MNXR55552_i | H(+) + guanosine 3',5'-bis(diphosphate) + AMP ⇌ ATP + GDP(2-) | intracellular | 2.7.6.5 | MetaCyc_GI59_2293_MONOMER | -
MNXR63988_i | H2O + dGDP + an oxidized NrdH glutaredoxin-like protein ⇌ GDP(2-) + a reduced NrdH glutaredoxin-like protein | intracellular | 1.17.4.- | - | -
MNXR63987_i | H2O + dADP + an oxidized NrdH glutaredoxin-like protein ⇌ ADP + a reduced NrdH glutaredoxin-like protein | intracellular | 1.17.4.- | - | -
MNXR62119_i | CDP + an oxidized NrdH glutaredoxin-like protein ⇌ H2O + dCDP + a reduced NrdH glutaredoxin-like protein | intracellular | 1.17.4.- | - | -
MNXR63986_i | UDP + a reduced NrdH glutaredoxin-like protein ⇌ H2O + dUDP + an oxidized NrdH glutaredoxin-like protein | intracellular | 1.17.4.- | - | -
D-Glucose-1-phosphate phosphohydrolase | H2O + alpha-D-glucose 1-phosphate(2-) ⇌ D-glucopyranose + phosphate | intracellular | 3.1.3.10 | - | -
MNXR37313_i | beta-D-glucose 1-phosphate(2-) ⇌ alpha-D-glucose 1-phosphate(2-) | intracellular | - | - | -
MNXR19557_i | beta-D-glucose + long chain polyphosphate ⇌ beta-D-glucose 6-phosphate(2-) + long chain polyphosphate | intracellular | 2.7.1.63 | MetaCyc_GI59_1727_MONOMER | -
MNXR20651_i | ATP + long chain polyphosphate ⇌ long chain polyphosphate + ADP | intracellular | 2.7.4.1 | MetaCyc_GI59_2811_MONOMER or MetaCyc_GI59_4070_MONOMER or MetaCyc_GI59_2987_MONOMER | -
MNXR20341_i | H2O + long chain polyphosphate ⇌ long chain polyphosphate + phosphate | intracellular | 3.6.1.11 | MetaCyc_GI59_1266_MONOMER or MetaCyc_GI59_3331_MONOMER | -
MNXR20123_i | H2O + beta-melibiose ⇌ beta-D-glucose + alpha-D-galactose | intracellular | 3.2.1.22 | MetaCyc_GI59_3361_MONOMER | -
MNXR20373_i | H(+) + alpha-D-galactose 1-phosphate(2-) + ADP ⇌ ATP + alpha-D-galactose | intracellular | 2.7.1.6 | MetaCyc_GI59_1279_MONOMER | -
MNXR8754_i | beta-D-galactose ⇌ alpha-D-galactose | intracellular | 5.1.3.3, 5.1.3.- | MetaCyc_GI59_353_MONOMER or MetaCyc_GI59_1281_MONOMER or MetaCyc_GI59_3711_MONOMER | -
MNXR21524_i | stachyose + H2O ⇌ alpha-D-galactose + raffinose | intracellular | 3.2.1.22 | MetaCyc_GI59_3361_MONOMER | -
MNXR22116_i | H2O + XXLG xyloglucan oligosaccharide ⇌ beta-D-galactose + XXXG xyloglucan oligosaccharide | intracellular | 3.2.1.23 | MetaCyc_GI59_1127_MONOMER or MetaCyc_GI59_3309_MONOMER or MetaCyc_GI59_4081_MONOMER or MetaCyc_GI59_2820_MONOMER | -
MNXR61701_i | H2O + a beta-D-galactoside ⇌ beta-D-galactose + a non galactosylated galactose acceptor | intracellular | 3.2.1.23 | MetaCyc_GI59_1127_MONOMER or MetaCyc_GI59_3309_MONOMER or MetaCyc_GI59_4081_MONOMER or MetaCyc_GI59_2820_MONOMER | -
MNXR22118_i | 2 H2O + XLLG xyloglucan oligosaccharide ⇌ 2 beta-D-galactose + XXXG xyloglucan oligosaccharide | intracellular | 3.2.1.23 | MetaCyc_GI59_1127_MONOMER or MetaCyc_GI59_3309_MONOMER or MetaCyc_GI59_4081_MONOMER or MetaCyc_GI59_2820_MONOMER | -
MNXR22117_i | H2O + XLXG xyloglucan oligosaccharide ⇌ beta-D-galactose + XXXG xyloglucan oligosaccharide | intracellular | 3.2.1.23 | MetaCyc_GI59_1127_MONOMER or MetaCyc_GI59_3309_MONOMER or MetaCyc_GI59_4081_MONOMER or MetaCyc_GI59_2820_MONOMER | -
MNXR37225_i | H2O + a pectin ⇌ methanol + a pectate | intracellular | 3.1.1.11 | MetaCyc_GI59_237_MONOMER | -
MNXR20019_i | a pectate ⇌ a pectate + a pectate oligosaccharide with 4-(4-deoxy-α-D-galact-4-enuronosyl)-D-galacturonate end | intracellular | 4.2.2.2 | MetaCyc_GI59_236_MONOMER or MetaCyc_GI59_237_MONOMER | -
MNXR22497_i | methanol + a homogalacturonan ⇌ methylesterified 1,4-α-D-galacturonosyl + H2O | intracellular | 3.1.1.11 | MetaCyc_GI59_237_MONOMER | -
MNXR24752_i | H(+) + methanol + salicylate ⇌ methyl salicylate + H2O | intracellular | 3.1.1.1 | MetaCyc_GI59_303_MONOMER or MetaCyc_GI59_1479_MONOMER or MetaCyc_GI59_3810_MONOMER | -
MNXR62209_i | H2O + methyl (-)-jasmonate ⇌ H(+) + methanol + jasmonate | intracellular | 3.1.1.1 | MetaCyc_GI59_303_MONOMER or MetaCyc_GI59_1479_MONOMER or MetaCyc_GI59_3810_MONOMER | -
MNXR21002_i | H(+) + methanol + indole-3-acetate ⇌ methyl indole-3-acetate + H2O | intracellular | 3.1.1.1 | MetaCyc_GI59_303_MONOMER or MetaCyc_GI59_1479_MONOMER or MetaCyc_GI59_3810_MONOMER | -
MNXR62026_i | (6S)-5,6,7,8-tetrahydrofolate + N-formylmethionyl-tRNA(fMet) ⇌ 10-formyltetrahydrofolate(2-) + L-methionyl-tRNA(fMet) | intracellular | 2.1.2.9 | MetaCyc_GI59_1822_MONOMER | -
3-isopropylmalate dehydratase | (2S)-2-isopropylmalate(2-) ⇌ (2R,3S)-3-isopropylmalate(2-) | intracellular | 4.2.1.33 | AAur_2486 or AAur_2485 or MetaCyc_GI59_2484_MONOMER or MetaCyc_GI59_2485_MONOMER | -
MNXR19655_i | DNA combined with exogenous DNA to form a recombinational junction ⇌ resolution of recombinational junction formation of two intact strands | intracellular | 3.1.22.4 | MetaCyc_GI59_2297_MONOMER or MetaCyc_GI59_2299_MONOMER | -
RXN-14026 | CMP + H2O ⇌ cytidine + phosphate | intracellular | - | MetaCyc_GI59_4452_MONOMER or MetaCyc_GI59_843_MONOMER | -
MNXR19561_i | H(+) + ADP + a protein-L-tyrosine phosphate ⇌ ATP + a [protein]-L-tyrosine | intracellular | 2.7.10.1, 2.7.10.2 | MetaCyc_GI59_2869_MONOMER | -
MNXR20666_i | H2O + a protein-L-tyrosine phosphate ⇌ a [protein]-L-tyrosine + phosphate | intracellular | 3.1.3.48 | MetaCyc_GI59_3248_MONOMER or MetaCyc_GI59_3226_MONOMER | -
MNXR20037_i | a cis-Δ3-decenoyl-[acp] ⇌ a trans-Δ2-decenoyl-[acp] | intracellular | 5.3.3.14 | - | -
MNXR2316_i | (6R)-5,10-methenyltetrahydrofolate + ADP + phosphate ⇌ (6S)-5-formyltetrahydrofolate(2-) + ATP | intracellular | 6.3.3.2 | MetaCyc_GI59_2852_MONOMER | -
ATP:D-hexose 6-phosphotransferase | H(+) + D-hexose 6-phosphate + ADP ⇌ D-hexose + ATP | intracellular | 2.7.1.1 | MetaCyc_GI59_824_MONOMER | -
MNXR61716_i | beta-D-Glucan ⇌ a β-D-glucan with a C3-substituted glucose | intracellular | 3.2.1.6 | MetaCyc_GI59_779_MONOMER | -
RXN-13908 | 10-formyltetrahydrofolate-4a-carbinolamine: C20H21N7O8 ⇌ q-10-formyldihydrofolate: C20H19N7O7 + H2O | intracellular | - | MetaCyc_GI59_2760_MONOMER | -
MNXR20547_i | 5-methyl-5,6,7,8-tetrahydromethanopterin + an oxidized factor F420 ⇌ a reduced cofactor F420 + 5,10-methylenetetrahydromethanopterin(3-) | intracellular | 1.5.99.11 | MetaCyc_GI59_2747_MONOMER | -
MNXR62606_i | H2O + Asn-tRNA(Asn) ⇌ 2 H(+) + L-asparagine zwitterion + tRNA(Asn) | intracellular | 3.1.1.29 | MetaCyc_GI59_1346_MONOMER | -
MNXR61873_i | H2O + N-substituted aminoacyl-tRNA ⇌ an N-substituted amino acid + polynucleotide | intracellular | 3.1.1.29 | MetaCyc_GI59_1346_MONOMER | -
MNXR49662_i | cellodextrin ⇌ cellulose + H2O | intracellular | 3.2.1.4 | MetaCyc_GI59_947_MONOMER or MetaCyc_GI59_1241_MONOMER or MetaCyc_GI59_1958_MONOMER or MetaCyc_GI59_1959_MONOMER or MetaCyc_GI59_3118_MONOMER or MetaCyc_GI59_3968_MONOMER or MetaCyc_GI59_4182_MONOMER | -
beta-Lactamhydrolase | beta-lactam + H2O ⇌ a substituted β-amino acid | intracellular | 3.5.2.6 | MetaCyc_GI59_222_MONOMER or MetaCyc_GI59_2049_MONOMER or MetaCyc_GI59_2636_MONOMER or MetaCyc_GI59_4180_MONOMER | -
MNXR62778_i | H(+) + H2O + N-methylmyosmine ⇌ H(+) + pseudooxynicotine | intracellular | - | - | -
MNXR63871_i | ADP + single-stranded DNA + phosphate ⇌ a supercoiled duplex DNA + ATP | intracellular | - | MetaCyc_GI59_4507_MONOMER or MetaCyc_GI59_4472_MONOMER or MetaCyc_GI59_4497_MONOMER or MetaCyc_GI59_781_MONOMER or MetaCyc_GI59_837_MONOMER or MetaCyc_GI59_950_MONOMER or MetaCyc_GI59_1011_MONOMER or MetaCyc_GI59_1041_MONOMER or MetaCyc_GI59_2476_MONOMER or MetaCyc_GI59_2735_MONOMER or MetaCyc_GI59_2738_MONOMER or MetaCyc_GI59_2739_MONOMER or MetaCyc_GI59_4138_MONOMER | -
MNXR19817_i | ADP-D-ribosyl-(dinitrogen reductase) ⇌ a dinitrogen reductase + ADP-D-ribose | intracellular | 3.2.2.24 | MetaCyc_GI59_2561_MONOMER | -
MNXR63914_i | alpha-lactose ⇌ beta-(1->6)-galactobiose | intracellular | 3.2.1.- | MetaCyc_GI59_1127_MONOMER or MetaCyc_GI59_3309_MONOMER or MetaCyc_GI59_4081_MONOMER | -
MNXR62415_i | H2O + an N-acetyl-D-galactosalaminyl-[glycoprotein] ⇌ Polysaccharide + N-acetyl-beta-D-galactosamine | intracellular | 3.2.1.52 | MetaCyc_GI59_2745_MONOMER or MetaCyc_GI59_4074_MONOMER or MetaCyc_GI59_928_MONOMER or MetaCyc_GI59_4088_MONOMER | -
MNXR62645_i | H2O + beta-D-GlcpNAc-(1->4)-beta-D-GlcpNAc-(1->4)-beta-D-GlcpNAc ⇌ N-acetyl-D-glucosamine + N,N'-diacetylchitobiose | intracellular | 3.2.1.52 | MetaCyc_GI59_2745_MONOMER or MetaCyc_GI59_4074_MONOMER or MetaCyc_GI59_928_MONOMER or MetaCyc_GI59_4088_MONOMER | -
MNXR61929_i | cyclobutadipyrimidine ⇌ DNA-Adjacent-Pyrimidines | intracellular | 4.1.99.3 | MetaCyc_GI59_497_MONOMER | -
MNXR63918_i | H2O + 3-trans,5-cis-tetradecadienoyl-CoA ⇌ H(+) + CoA + 3-trans,5-cis-tetradecadienoate | intracellular | 3.1.2.- | MetaCyc_GI59_2394_MONOMER or MetaCyc_GI59_4030_MONOMER | -
MNXR56429_i | H(+) + serine zwitterion + phosphate ⇌ H(+) + O-phosphonatooxyserine(2-) + H2O | intracellular | 3.1.3.3 | MetaCyc_GI59_2124_MONOMER | -
MNXR36979_i | N-acyl-D-glucosamine 6-phosphate ⇌ an N-acyl-D-mannosamine 6-phosphate | intracellular | 5.1.3.9 | MetaCyc_GI59_823_MONOMER | -
MNXR19809_i | a (1->5)-α-L-arabinan oligosaccharide ⇌ an L-arabinan + H2O | intracellular | 3.2.1.99 | MetaCyc_GI59_242_MONOMER | -
MNXR61477_i | H2O + an (S)-2-haloacid ⇌ (R)-2-hydroxyacid + halide | intracellular | 3.8.1.10, 3.8.1.2 | MetaCyc_GI59_63_MONOMER or MetaCyc_GI59_105_MONOMER or MetaCyc_GI59_111_MONOMER or MetaCyc_GI59_798_MONOMER or MetaCyc_GI59_1650_MONOMER or MetaCyc_GI59_2171_MONOMER or MetaCyc_GI59_2492_MONOMER or MetaCyc_GI59_4020_MONOMER | -
N-(6-aminohexanoyl)-6-aminohexanoate amidohydrolase | H2O + N-(6-aminohexanoyl)-6-aminohexanoic acid zwitterion ⇌ 2 6-aminohexanoic acid zwitterion | intracellular | 3.5.1.46 | MetaCyc_GI59_3952_MONOMER | -
MNXR61714_i | H2O + a (1->5)-α-L-arabinan oligosaccharide ⇌ beta-L-arabinofuranose | intracellular | 3.2.1.55 | MetaCyc_GI59_242_MONOMER or MetaCyc_GI59_204_MONOMER or MetaCyc_GI59_688_MONOMER | -
MNXR23552_i | (Z)-but-2-ene-1,2,3-tricarboxylate ⇌ trans-2-methylaconitate | intracellular | - | - | -
MNXR20334_i | CoA + an apo aryl-carrier protein + APO-ENTB ⇌ ENTB-CPLX + a holo aryl-carrier protein + adenosine 3',5'-bisphosphate | intracellular | - | MetaCyc_GI59_1626_MONOMER | -
MNXR21150_i | CoA + VC0771-MONOMER ⇌ CPLX-7944 + adenosine 3',5'-bisphosphate | intracellular | - | MetaCyc_GI59_1626_MONOMER | -
MNXR61727_i | H2O + a (1→4)-β-D-xylan ⇌ xylotetraose | intracellular | 3.2.1.8 | - | -
MNXR61705_i | H2O + xylotetraose ⇌ beta-D-xylose | intracellular | 3.2.1.37 | MetaCyc_GI59_1139_MONOMER | -
MNXR24194_i | a DNA segment ⇌ a DNA segment in reverse orientation | intracellular | 5.99.1.- | MetaCyc_GI59_1594_MONOMER | -
MNXR24216_i | 3-methyladenine + a DNA containing a purinic site ⇌ a DNA with alkylated adenine + H2O | intracellular | 3.2.2.20 | MetaCyc_GI59_19_MONOMER | -
MNXR24206_i | an insertion sequence element IS30 ⇌ an insertion sequence IS30 with integrated transposon | intracellular | 2.7.7.- | MetaCyc_GI59_4259_MONOMER or MetaCyc_GI59_4484_MONOMER | -
MNXR23827_i | CDP-D-glucose(2-) ⇌ CDP-N-methyl-L-glucosamine | intracellular | - | - | -
MNXR63753_i | H(+) + CDP + dihydrostreptomycin 6-phosphate(1+) ⇌ CDP-N-methyl-L-glucosamine + O-(1->4)-alpha-L-dihydrostreptosylstreptidine 6-phosphate zwitterion | intracellular | - | - | -
MNXR2850_i | D-galacturonate ⇌ D-tagaturonate | intracellular | 5.3.1.12 | MetaCyc_GI59_527_MONOMER | -
MNXR23829_i | 2 H(+) + streptomycin 6-phosphate(1+) ⇌ dihydrostreptomycin 6-phosphate(1+) | intracellular | - | - | -
MNXR21669_i | H2O + 5-chloro-4-hydroxy-2-oxopentanoate ⇌ 5-chloro-5-deoxy-D-ribonate | intracellular | 4.2.1.- | MetaCyc_GI59_2509_MONOMER | -
MNXR21666_i | H(+) + 5-chloro-5-deoxy-D-ribonate ⇌ 5-chloro-5-deoxy-D-ribono-γ-lactone + H2O | intracellular | - | - | -
MNXR63873_i | single-stranded DNA ⇌ a short RNA Segment | intracellular | 2.7.7.- | MetaCyc_GI59_4286_MONOMER or MetaCyc_GI59_1488_MONOMER | -
RXN-14006 | S-methyl-5-thio-D-ribulose 1-phosphate(2-) ⇌ 1-methylthio-xylulose 5-phosphate: C6H11O7PS | intracellular | - | - | -
MNXR61709_i | an oligosaccharide + a fucose + a fucose sulfate ⇌ a fucoidan + H2O | intracellular | 3.2.1.44 | MetaCyc_GI59_3799_MONOMER | -
MNXR61684_i | alpha-L-fucopyranose + fragments of immunoglobuline G glycopeptide ⇌ an immunoglobulin G glycopeptide + H2O | intracellular | 3.2.1.127 | MetaCyc_GI59_3799_MONOMER | -
MNXR22022_i | H2O + benzyl-6-hydroxy-2-cyclohexene-on-oyl ⇌ H(+) + benzyl alcohol + 6-hydroxy-2-cyclohexen-one-carboxylate | intracellular | 3.1.1.1 | MetaCyc_GI59_303_MONOMER or MetaCyc_GI59_1479_MONOMER or MetaCyc_GI59_3810_MONOMER | -
MNXR22021_i | H2O + salicyl-6-hydroxy-2-cyclohexene-on-oyl ⇌ H(+) + salicyl alcohol + 6-hydroxy-2-cyclohexen-one-carboxylate | intracellular | 3.1.1.1 | MetaCyc_GI59_303_MONOMER or MetaCyc_GI59_1479_MONOMER or MetaCyc_GI59_3810_MONOMER | -
MNXR4586_i | H(+) + D-ribulose 5-phosphate(2-) + ADP ⇌ ATP + D-ribulose | intracellular | 2.7.1.16, 2.7.1.47 | - | -
MNXR21945_i | H2O + (9Z,15Z)-12,13-epoxy-octadeca-9,15-dienoate ⇌ (9Z,15Z)-12,13-dihydroxyoctadeca-9,15-dienoate | intracellular | - | MetaCyc_GI59_3748_MONOMER | -
MNXR21943_i | H2O + (9Z,12Z)-15,16-epoxyoctadeca-9,12-dienoate ⇌ (9Z,12Z)-15,16-dihydroxyoctadeca-9,12-dienoate | intracellular | - | MetaCyc_GI59_3748_MONOMER | -
MNXR21944_i | (12Z,15Z)-9,10-epoxyoctadeca-12,15-dienoate + H2O ⇌ (12Z,15Z)-9,10-dihydroxyoctadeca-12,15-dienoate | intracellular | - | MetaCyc_GI59_3748_MONOMER | -
MNXR24256_i | beta-L-rhamnopyranose ⇌ alpha-L-rhamnopyranose | intracellular | 5.1.3.-, 5.1.3.n3 | MetaCyc_GI59_3713_MONOMER | -
MNXR24434_i | trehalose-trans-methoxy-mono-mycolate + phosphate ⇌ 6-O-trans-methoxy-mycolyl-trehalose-6-phosphate + H2O | intracellular | 3.1.3.12 | MetaCyc_GI59_930_MONOMER or MetaCyc_GI59_3721_MONOMER | -
MNXR24433_i | trehalose-cis-methoxy-mono-mycolate + phosphate ⇌ 6-O-cis-methoxy-mycolyl-trehalose-6-phosphate + H2O | intracellular | 3.1.3.12 | MetaCyc_GI59_930_MONOMER or MetaCyc_GI59_3721_MONOMER | -
MNXR24436_i | trehalose-trans-keto-mono-mycolate + phosphate ⇌ 6-O-trans-keto-mycolyl-trehalose-6-phosphate + H2O | intracellular | 3.1.3.12 | MetaCyc_GI59_930_MONOMER or MetaCyc_GI59_3721_MONOMER | -
MNXR24432_i | alpha,alpha'-trehalose 6-mycolate + phosphate ⇌ 6-O-mycolyl-trehalose-6-phosphate + H2O | intracellular | 3.1.3.12 | MetaCyc_GI59_930_MONOMER or MetaCyc_GI59_3721_MONOMER | -
MNXR24435_i | trehalose-cis-keto-mono-mycolate + phosphate ⇌ 6-O-cis-keto-mycolyl-trehalose-6-phosphate + H2O | intracellular | 3.1.3.12 | MetaCyc_GI59_930_MONOMER or MetaCyc_GI59_3721_MONOMER | -
MNXR62226_i | glycolaldehyde + 2-amino-6-(hydroxymethyl)-7,8-dihydropteridin-4-ol ⇌ 7,8-dihydromonapterin | intracellular | 4.1.2.25 | MetaCyc_GI59_141_MONOMER | -
MNXR20567_i | H(+) + N-acetyl-D-glucosamine 6-phosphate + ADP ⇌ N-acetyl-beta-D-glucosamine + ATP | intracellular | 2.7.1.59 | - | -
MNXR63890_i | N-acetyl-beta-D-glucosamine + 1,6-anhydro-N-acetyl-beta-muramate ⇌ N-acetyl-β-D-glucosamine(anhydrous)-N-acetylmuramate + H2O | intracellular | 3.2.1.52 | MetaCyc_GI59_2745_MONOMER or MetaCyc_GI59_4074_MONOMER or MetaCyc_GI59_928_MONOMER or MetaCyc_GI59_4088_MONOMER | -
MNXR24139_i | an AP(apurinic or apyrimidinic) site created by glycosylic bond cleavage ⇌ a damaged DNA (purine or pyrimidine) | intracellular | 3.2.2.23 | MetaCyc_GI59_780_MONOMER or MetaCyc_GI59_2378_MONOMER or MetaCyc_GI59_2386_MONOMER or MetaCyc_GI59_2468_MONOMER | -
(S)-4-Hydroxymandelate racemase | (S)-4-hydroxymandelate ⇌ (R)-4-hydroxymandelate | intracellular | 5.1.2.2 | MetaCyc_GI59_37_MONOMER | -
MNXR61838_i | ATP + double-stranded DNA ⇌ a negatively supercoiled DNA + ADP + phosphate | intracellular | 5.99.1.3 | MetaCyc_GI59_6_MONOMER or MetaCyc_GI59_7_MONOMER | -
MNXR20040_i | a negatively supercoiled DNA ⇌ a relaxed DNA | intracellular | 5.99.1.2 | MetaCyc_GI59_1763_MONOMER or MetaCyc_GI59_1774_MONOMER or MetaCyc_GI59_3333_MONOMER | -
MNXR62122_i | H(+) + L-xylulose 5-phosphate(2-) + ADP ⇌ L(or D)-ribulose + ATP | intracellular | 2.7.1.16 | MetaCyc_GI59_3708_MONOMER | -
MNXR5448_i | H(+) + ADP + L-ribulose 5-phosphate(2-) ⇌ ATP + L-ribulose | intracellular | 2.7.1.16 | - | -
MNXR5440_i | L-ribulose ⇌ L-arabinopyranose | intracellular | 5.3.1.4 | MetaCyc_GI59_3710_MONOMER | -
MNXR5372_i | H(+) + D-xylulose 5-phosphate(2-) + ADP ⇌ ATP + D-xylulose | intracellular | 2.7.1.17 | MetaCyc_GI59_3706_MONOMER | -
MNXR32942_i | aldehydo-D-xylose ⇌ D-xylulose | intracellular | 5.3.1.5 | MetaCyc_GI59_3705_MONOMER | -
cis-stilbene-oxide hydrolase | H2O + cis-stilbene oxide ⇌ (R,R)-hydrobenzoin | intracellular | 3.3.2.9 | MetaCyc_GI59_4262_MONOMER | -
MNXR24190_i | a 3' half-tRNA molecule with a hydroxyl on its 5' end ⇌ a ligated tRNA | intracellular | 6.5.1.- | MetaCyc_GI59_1238_MONOMER | -
D-5-monosubstituted-hydantoin racemase | a D-5-monosubstituted hydantoin ⇌ an L-5-monosubstituted hydantoin | intracellular | 5.1.99.5 | MetaCyc_GI59_3388_MONOMER or MetaCyc_GI59_3413_MONOMER | -
MNXR63743_i | L-5-benzyl-hydantoin ⇌ D-5-benzyl-hydantoin | intracellular | - | MetaCyc_GI59_3388_MONOMER or MetaCyc_GI59_3413_MONOMER | -
MNXR11688_i | H2O + 3-cyanopyridine ⇌ nicotinamide | intracellular | 4.2.1.84 | MetaCyc_GI59_4650_MONOMER or MetaCyc_GI59_4651_MONOMER or MetaCyc_GI59_4652_MONOMER | -
Aliphatic amide hydro-lyase | H2O + a nitrile ⇌ fatty amide | intracellular | 4.2.1.84 | MetaCyc_GI59_4650_MONOMER or MetaCyc_GI59_4651_MONOMER or MetaCyc_GI59_4652_MONOMER | -
D-glycero-beta-D-manno-heptose-7-phosphate aldose-ketose-isomerase | sedoheptulose 7-phosphate(2-) ⇌ D-glycero-D-manno-heptose 7-phosphate | intracellular | 5.3.1.28 | MetaCyc_GI59_115_MONOMER or MetaCyc_GI59_1098_MONOMER | -
MNXR24096_i | H(+) + 3-isopropenyl-6-oxoheptanoate ⇌ 7-hydroxy-4-isopropenyl-7-methyloxepan-2-one | intracellular | 1.14.13.105 | - | -
MNXR20792_i | (S)-4,5-dihydroxypentane-2,3-dione ⇌ (2S,4S)-2-methyl-2,4-dihydroxydihydrofuran-3-one | intracellular | - | - | -
MNXR20794_i | H2O + (2S,4S)-2-methyl-2,4-dihydroxydihydrofuran-3-one ⇌ (2S,4S)-2-methyl-2,3,3,4-tetrahydroxytetrahydrofuran | intracellular | - | - | -
2-O-(6-phospho-alpha-D-mannosyl)-D-glycerate 6-phosphomannohydrolase | H2O + 2-O-(6-phospho-alpha-D-mannosyl)-D-glycerate ⇌ D-glycerate + D-mannopyranose 6-phosphate(2-) | intracellular | 3.2.1.170 | MetaCyc_GI59_1025_MONOMER | -
MNXR63184_i | 2-acylglycerol ⇌ a monoacylglycerol | intracellular | - | - | -
MNXR62124_i | (S)-4,5-dihydroxypentane-2,3-dione ⇌ (2R,4S)-2-methyl-2,4-dihydroxydihydrofuran-3-one | intracellular | - | - | -
MNXR62125_i | H2O + (2R,4S)-2-methyl-2,4-dihydroxydihydrofuran-3-one ⇌ (2R,4S)-2-methyltetrahydrofuran-2,3,3,4-tetrol | intracellular | - | - | -
MNXR63002_i | 2-Hydroxy-2,4-pentadienoate ⇌ (3Z)-2-oxopent-3-enoate | intracellular | - | - | -
MNXR61645_i | double-stranded DNA ⇌ a 5' phosphodinucleotide + a 5'-phosphooligonucleotide | intracellular | 3.1.21.1 | MetaCyc_GI59_992_MONOMER | -
MNXR24138_i | a DNA containing a apyrimidinic site ⇌ a damaged DNA pyrimidine | intracellular | 4.2.99.18 | MetaCyc_GI59_3350_MONOMER | -
MNXR20028_i | a 3'-terminal unsaturated sugar + a 5'-phosphopolynucleotide ⇌ a DNA containing abasic site | intracellular | 4.2.99.18 | MetaCyc_GI59_3350_MONOMER | -
MNXR61979_i | holocytochrome c ⇌ an apo c-type cytochrome + heme b | intracellular | 4.4.1.17 | MetaCyc_GI59_4538_MONOMER or MetaCyc_GI59_4352_MONOMER or MetaCyc_GI59_4405_MONOMER or MetaCyc_GI59_3287_MONOMER | -
MNXR37688_i | ADP + phosphate + 4-(2'-carboxyphenyl)-4-oxobutyryl-CoA ⇌ CoA + 2-succinatobenzoate + ATP | intracellular | 6.2.1.26 | MetaCyc_GI59_966_MONOMER or MetaCyc_GI59_3275_MONOMER | -
MNXR24324_i | AMP + RNase II substrate with no poly-A tail ⇌ RNase II poly-A substrate mRNA | intracellular | 3.1.13.1 | MetaCyc_GI59_905_MONOMER | -
MNXR49336_i | peptidylproline (ω = 180) ⇌ peptidylproline (ω = 0) | intracellular | 5.2.1.8 | MetaCyc_GI59_15_MONOMER or MetaCyc_GI59_2290_MONOMER or MetaCyc_GI59_2180_MONOMER or MetaCyc_GI59_2181_MONOMER or MetaCyc_GI59_2383_MONOMER | -
R07408 | 1-pyrroline + H2O ⇌ 4-ammoniobutanal | intracellular | 1.4.3.10, 1.5.99.6, 2.6.1.82 | - | -
MNXR19906_i | cleaved repressor LexA ⇌ repressor LexA | intracellular | 3.4.21.88 | MetaCyc_GI59_1602_MONOMER | -
MNXR63613_i | 4 H(+) + cobalt-precorrin-2 ⇌ precorrin-2(7-) + Co(2+) | intracellular | 4.99.1.3 | MetaCyc_GI59_3095_MONOMER | -
MNXR63919_i | 3-trans,5-cis-tetradecadienoyl-CoA ⇌ 2-trans,5-cis-tetradecadienoyl-CoA | intracellular | - | - | -
MNXR24269_i | H2O + 2-trans,5-cis-tetradecadienoyl-CoA ⇌ 3-hydroxy-5-cis-tetradecenoyl-CoA | intracellular | - | MetaCyc_GI59_502_MONOMER or MetaCyc_GI59_1078_MONOMER or MetaCyc_GI59_3220_MONOMER or MetaCyc_GI59_3245_MONOMER or MetaCyc_GI59_3474_MONOMER | -
MNXR63995_i | actinorhodin intermediate ⇌ 2 Dihydrokalafungin | intracellular | - | - | -
ATP:1,6-anhydro-N-acetylmuramate 6-phosphotransferase | H2O + 1,6-anhydro-N-acetyl-beta-muramate + ATP ⇌ H(+) + N-acetyl-beta-muramate 6-phosphate + ADP | intracellular | 2.7.1.170 | - | -
MNXR63993_i | octaketide ⇌ a (1'-hydroxy-3',5'-dioxo-2'-(3''-oxobutanoyl)cyclohexyl)-3,5-dioxohexanethioate-[PKS-acp] | intracellular | 2.3.1.- | - | -
MNXR48354_i | a tRNA pseudouridine38-40 ⇌ a tRNA uridine38-40 | intracellular | 5.4.99.12 | MetaCyc_GI59_2915_MONOMER | -
BIOMASS_REACTION | glycine + L-tyrosine zwitterion + L-aspartate(1-) + L-lysinium(1+) + L-threonine zwitterion + L-isoleucine zwitterion + L-leucine zwitterion + L-valine zwitterion + L-argininium(1+) + L-asparagine zwitterion + glutamate(1-) + L-glutamine zwitterion + L-proline + L-histidine zwitterion + L-alanine zwitterion + L-serine + L-cysteine zwitterion + L-methionine zwitterion + L-phenylalanine + L-tryptophan zwitterion + AMP + GMP(3-) + CMP + UMP(2-) + dAMP + dGMP(2-) + dCMP(2-) + dTMP + glycogen + ATP → ADP + phosphate + biomass | biomass | - | - | -
MNXR15570_i | 2-oxohept-3-enedioate ⇌ 2-oxohept-3-enedioate | intracellular | 5.3.3.- | MetaCyc_GI59_330_MONOMER or MetaCyc_GI59_2494_MONOMER or MetaCyc_GI59_2528_MONOMER or MetaCyc_GI59_3801_MONOMER or MetaCyc_GI59_4032_MONOMER | -
ATP:protein phosphotransferase | ATP + protein polypeptide chain ⇌ a phosphoprotein + ADP | intracellular | 2.7.1.13, 2.7.11.1, 2.7.11.10, 2.7.11.11, 2.7.11.12, 2.7.11.13, 2.7.11.17, 2.7.11.21, 2.7.11.22, 2.7.11.24, 2.7.11.25, 2.7.11.30, 2.7.11.8, 2.7.11.9, 2.7.12.1, 2.7.12.2 | MetaCyc_GI59_28_MONOMER or MetaCyc_GI59_1431_MONOMER or MetaCyc_GI59_1694_MONOMER or MetaCyc_GI59_1749_MONOMER or MetaCyc_GI59_3992_MONOMER | -
Phosphoprotein phosphohydrolase | H2O + a phosphoprotein ⇌ protein polypeptide chain + phosphate | intracellular | 3.1.3.16 | MetaCyc_GI59_32_MONOMER or MetaCyc_GI59_1429_MONOMER | -
MNXR19827_i | polypeptide ⇌ 2 polypeptide | intracellular | 3.4.11.-, 3.4.11.2, 3.4.21.- | MetaCyc_GI59_3125_MONOMER or MetaCyc_GI59_3142_MONOMER or MetaCyc_GI59_3208_MONOMER or MetaCyc_GI59_2130_MONOMER or MetaCyc_GI59_2388_MONOMER | -